Pathway: Metabolic pathways - Linepithema humile (Argentine ant) (part 4 of 9)
KEGG pathway lhu01100
Organism: Linepithema humile (Argentine ant) (Eukaryotes > Animals > Insects > Hymenoptera)
The steps and any description are KEGG's general ones. This genome's genes are matched to them by orthology.

[Glutathione biosynthesis, glutamate => glutathione (module M00118, complete in this genome)]
(1) L-Glutamate <=> gamma-L-Glutamyl-L-cysteine. ATP + L-Glutamate + L-Cysteine <=> ADP + Orthophosphate + gamma-L-Glutamyl-L-cysteine (R00894, EC 6.3.2.2). Catalysed by glutamate---cysteine ligase catalytic subunit: Gclc (105671457); glutamate---cysteine ligase regulatory subunit: Gclm (105668294).
(2) gamma-L-Glutamyl-L-cysteine <=> Glutathione. ATP + gamma-L-Glutamyl-L-cysteine + Glycine <=> ADP + Orthophosphate + Glutathione (R00497, EC 6.3.2.3). Catalysed by glutathione synthase: 105669970, 105675949.

[Glycogen degradation, glycogen => glucose-6P (module M00855, complete in this genome)]
(1) Starch <=> D-Glucose 1-phosphate. Starch + Orthophosphate <=> Amylose + D-Glucose 1-phosphate (R02111, EC 2.4.1.1). Catalysed by glycogen phosphorylase: Glyp (105669459); glycogen debranching enzyme: 105678778.
(2) D-Glucose 1-phosphate <=> D-Glucose 6-phosphate (R08639, EC 5.4.2.2). Catalysed by phosphoglucomutase: Pgm1.

[GDP-L-Fuc biosynthesis, GDP-Man => GDP-L-Fuc (module M01016, complete in this genome)]
(1) GDP-mannose <=> GDP-4-dehydro-6-deoxy-D-mannose. GDP-mannose <=> GDP-4-dehydro-6-deoxy-D-mannose + H2O (R00888, EC 4.2.1.47). Catalysed by GDPmannose 4,6-dehydratase: Gmd (105675621).
(2) GDP-4-dehydro-6-deoxy-D-mannose <=> GDP-L-fucose. GDP-L-fucose + NADP+ <=> GDP-4-dehydro-6-deoxy-D-mannose + NADPH + H+ (R05692, EC 1.1.1.271). Catalysed by GDP-L-fucose synthase: Gmer (105668924).

[N-glycan precursor biosynthesis (module M00055, partly present)]
(1) Dolichyl phosphate <=> N-Acetyl-D-glucosaminyldiphosphodolichol. UDP-N-acetyl-alpha-D-glucosamine + Dolichyl phosphate <=> UMP + N-Acetyl-D-glucosaminyldiphosphodolichol (R05969, EC 2.7.8.15). Catalysed by UDP-N-acetylglucosamine--dolichyl-phosphate N-acetylglucosaminephosphotransferase: Alg7 (105672182).
(2) N-Acetyl-D-glucosaminyldiphosphodolichol <=> N,N'-Chitobiosyldiphosphodolichol. UDP-N-acetyl-D-glucosamine + N-Acetyl-D-glucosaminyldiphosphodolichol <=> UDP + N,N'-Chitobiosyldiphosphodolichol (R05970, EC 2.4.1.141). Catalysed by beta-1,4-N-acetylglucosaminyltransferase: Alg13 (105677572).
(3) N,N'-Chitobiosyldiphosphodolichol <=> (GlcNAc)2 (Man)1 (PP-Dol)1. GDP-D-mannose + N,N'-Chitobiosyldiphosphodolichol <=> GDP + G00003 (R05972, EC 2.4.1.142). Catalysed by beta-1,4-mannosyltransferase: 105671350.
(4) (GlcNAc)2 (Man)1 (PP-Dol)1 <=> (GlcNAc)2 (Man)2 (PP-Dol)1. GDP-D-mannose + G00003 <=> GDP + G00004 (R05973, EC 2.4.1.132). Catalysed by alpha-1,3/alpha-1,6-mannosyltransferase: Alg2 (105679897).
(5) (GlcNAc)2 (Man)2 (PP-Dol)1 <=> (GlcNAc)2 (Man)3 (PP-Dol)1. GDP-D-mannose + G00004 <=> GDP + G00005 (R06238, EC 2.4.1.257). Catalysed by alpha-1,3/alpha-1,6-mannosyltransferase: Alg2.
(6) (GlcNAc)2 (Man)3 (PP-Dol)1 <=> (GlcNAc)2 (Man)4 (PP-Dol)1. G00005 + GDP-D-mannose <=> G10526 + GDP (R06127, EC 2.4.1.131). Catalysed by alpha-1,2-mannosyltransferase: Alg11 (105678417).
(7) (GlcNAc)2 (Man)4 (PP-Dol)1 <=> (GlcNAc)2 (Man)5 (PP-Dol)1. G10526 + GDP-D-mannose <=> G00006 + GDP (R06128, EC 2.4.1.131). Catalysed by alpha-1,2-mannosyltransferase: Alg11.
(8) (GlcNAc)2 (Man)5 (PP-Dol)1 <=> (GlcNAc)2 (Man)6 (PP-Dol)1. Dolichyl phosphate D-mannose + G00006 <=> Dolichyl phosphate + G10595 (R06258, EC 2.4.1.258). Catalysed by alpha-1,3-mannosyltransferase: Alg3 (105668510).
(9) (GlcNAc)2 (Man)6 (PP-Dol)1 <=> (GlcNAc)2 (Man)7 (PP-Dol)1. Dolichyl phosphate D-mannose + G10595 <=> Dolichyl phosphate + G10596 (R06259, EC 2.4.1.259). Catalysed by alpha-1,2-mannosyltransferase: Alg9 (105677963).
(10) (GlcNAc)2 (Man)7 (PP-Dol)1 <=> (GlcNAc)2 (Man)8 (PP-Dol)1. Dolichyl phosphate D-mannose + G10596 <=> Dolichyl phosphate + G10597 (R06260, EC 2.4.1.260). Catalysed by alpha-1,6-mannosyltransferase: Alg12 (105677564).
(11) (GlcNAc)2 (Man)8 (PP-Dol)1 <=> (GlcNAc)2 (Man)9 (PP-Dol)1. Dolichyl phosphate D-mannose + G10597 <=> Dolichyl phosphate + G00007 (R06261, EC 2.4.1.261). Catalysed by alpha-1,2-mannosyltransferase: Alg9.
(12) From the substrate of step 1: Dolichyl phosphate <=> Dolichyl beta-D-glucosyl phosphate. UDP-glucose + Dolichyl phosphate <=> UDP + Dolichyl beta-D-glucosyl phosphate (R01005, EC 2.4.1.117). Catalysed by dolichyl-phosphate beta-glucosyltransferase: wol (105679528).
(13) Dolichyl beta-D-glucosyl phosphate + (GlcNAc)2 (Man)9 (PP-Dol)1 <=> (Glc)1 (GlcNAc)2 (Man)9 (PP-Dol)1. Dolichyl D-glucosyl phosphate + G00007 <=> Dolichyl phosphate + G10598 (R06262, EC 2.4.1.267). Catalysed by alpha-1,3-glucosyltransferase: gny (105678272).
(14) (Glc)1 (GlcNAc)2 (Man)9 (PP-Dol)1 <=> (Glc)2 (GlcNAc)2 (Man)9 (PP-Dol)1. Dolichyl D-glucosyl phosphate + G10598 <=> Dolichyl phosphate + G10599 (R06263, EC 2.4.1.265). Catalysed by alpha-1,3-glucosyltransferase: xit (105677029).
(15) (Glc)2 (GlcNAc)2 (Man)9 (PP-Dol)1 <=> (Glc)3 (GlcNAc)2 (Man)9 (PP-Dol)1. Dolichyl D-glucosyl phosphate + G10599 <=> Dolichyl phosphate + G00008 (R06264, EC 2.4.1.256). Catalysed by alpha-1,2-glucosyltransferase: Alg10 (105668917).

[Lysine degradation, lysine => saccharopine => acetoacetyl-CoA (module M00032, partly present)]
(1) L-Lysine <=> N6-(L-1,3-Dicarboxypropyl)-L-lysine. N6-(L-1,3-Dicarboxypropyl)-L-lysine + NADP+ + H2O <=> L-Lysine + 2-Oxoglutarate + NADPH + H+ (R00716, EC 1.5.1.8). Catalysed by alpha-aminoadipic semialdehyde synthase: LKRSDH (105677283).
(2) N6-(L-1,3-Dicarboxypropyl)-L-lysine <=> L-2-Aminoadipate 6-semialdehyde. N6-(L-1,3-Dicarboxypropyl)-L-lysine + NAD+ + H2O <=> L-Glutamate + L-2-Aminoadipate 6-semialdehyde + NADH + H+ (R02313, EC 1.5.1.9). Catalysed by alpha-aminoadipic semialdehyde synthase: LKRSDH.
(3) L-2-Aminoadipate 6-semialdehyde <=> L-2-Aminoadipate. L-2-Aminoadipate 6-semialdehyde + NAD+ + H2O <=> L-2-Aminoadipate + NADH + H+ (R03102, EC 1.2.1.31). Catalysed by aldehyde dehydrogenase family 7 member A1: Aldh7A1 (105668398). Alternatively: L-2-Aminoadipate 6-semialdehyde + NADP+ + H2O <=> L-2-Aminoadipate + NADPH + H+ (R03103, EC 1.2.1.31). Catalysed by aldehyde dehydrogenase family 7 member A1: Aldh7A1.
(4) L-2-Aminoadipate <=> 2-Oxoadipate. L-2-Aminoadipate + 2-Oxoglutarate <=> 2-Oxoadipate + L-Glutamate (R01939, EC 2.6.1.39). Catalysed by kynurenine/2-aminoadipate aminotransferase: 105669318, 105674064.
(5) 2-Oxoadipate + Enzyme N6-(lipoyl)lysine => [Dihydrolipoyllysine-residue succinyltransferase] S-glutaryldihydrolipoyllysine. 2-Oxoadipate + Enzyme N6-(lipoyl)lysine <=> [Dihydrolipoyllysine-residue succinyltransferase] S-glutaryldihydrolipoyllysine + CO2 (R01940, EC 1.2.4.-). Catalysed by 2-oxoadipate dehydrogenase E1 component: 105671323. Alternatively: 2-Oxoadipate + Thiamin diphosphate <=> 4-Carboxy-1-hydroxybutyryl-ThPP + CO2 (R13166, EC 1.2.4.-). Catalysed by 2-oxoadipate dehydrogenase E1 component: 105671323. Then: 4-Carboxy-1-hydroxybutyryl-ThPP + Enzyme N6-(lipoyl)lysine <=> [Dihydrolipoyllysine-residue succinyltransferase] S-glutaryldihydrolipoyllysine + Thiamin diphosphate (R13167, EC 1.2.4.-). Catalysed by 2-oxoadipate dehydrogenase E1 component: 105671323.
(6) [Dihydrolipoyllysine-residue succinyltransferase] S-glutaryldihydrolipoyllysine => Glutaryl-CoA. Glutaryl-CoA + Enzyme N6-(dihydrolipoyl)lysine <=> CoA + [Dihydrolipoyllysine-residue succinyltransferase] S-glutaryldihydrolipoyllysine (R02571, EC 2.3.1.61). Catalysed by 2-oxoglutarate dehydrogenase E2 component (dihydrolipoamide succinyltransferase): 105676001.
Alternative to steps 5-6: 2-Oxoadipate <=> Glutaryl-CoA. 2-Oxoadipate + CoA + NAD+ <=> Glutaryl-CoA + CO2 + NADH + H+ (R01933, EC 1.2.1.-). Catalysed by dihydrolipoyl dehydrogenase: 105667640; 2-oxoglutarate dehydrogenase E2 component (dihydrolipoamide succinyltransferase): 105676001; 2-oxoadipate dehydrogenase E1 component: 105671323.
(7) New starting compound: Enzyme N6-(dihydrolipoyl)lysine <=> Enzyme N6-(lipoyl)lysine. Reaction R07618 (105667640), as in step 6 of module M00009.
(8) From the product of step 6: Glutaryl-CoA <=> Crotonoyl-CoA. Glutaryl-CoA + Electron-transferring flavoprotein <=> Crotonoyl-CoA + Reduced electron-transferring flavoprotein + CO2 (R02488, EC 1.3.8.6). Catalysed by glutaryl-CoA dehydrogenase: 105676729.
(9) Crotonoyl-CoA <=> (S)-3-Hydroxybutanoyl-CoA. Reaction R03026 (Echs1, Mtpalpha), as in step 26 of module M00087.
(10) (S)-3-Hydroxybutanoyl-CoA <=> Acetoacetyl-CoA. Reaction R01975. No gene is listed for this step.

[GPI-anchor biosynthesis, core oligosaccharide (module M00065, partly present)]
(1) 1-Phosphatidyl-D-myo-inositol <=> (GlcNAc)1 (Ino-P)1. UDP-N-acetyl-D-glucosamine + 1-Phosphatidyl-D-myo-inositol <=> UDP + G00143 (R05916, EC 2.4.1.198). Catalysed by phosphatidylinositol N-acetylglucosaminyltransferase subunit A: PIG-A (105667619); phosphatidylinositol N-acetylglucosaminyltransferase subunit C: PIG-C (105674112); phosphatidylinositol N-acetylglucosaminyltransferase subunit Q: PIG-Q (105679537); dolichol phosphate-mannose biosynthesis regulatory protein: Dpm2 (105676254).
(2) (GlcNAc)1 (Ino-P)1 <=> (GlcN)1 (Ino-P)1. G00143 + H2O <=> G00144 + Acetate (R05917, EC 3.5.1.89). Catalysed by N-acetylglucosaminylphosphatidylinositol deacetylase: PIG-L (105679654).
(3) (GlcN)1 (Ino-P)1 <=> (GlcN)1 (Ino(acyl)-P)1. G00144 + Palmitoyl-CoA <=> G00145 + CoA (R05918, EC 2.3.-.-). Catalysed by glucosaminylphosphatidylinositol acyltransferase: 105676457, 105676460.
(4) (GlcN)1 (Ino(acyl)-P)1 <=> (GlcN)1 (Ino(acyl)-P)1 (Man)1. Dolichyl phosphate D-mannose + G00145 <=> Dolichyl phosphate + G00146 (R05919, EC 2.4.1.-). Catalysed by GPI mannosyltransferase 1 subunit M: PIG-M (105677830); GPI mannosyltransferase 1 subunit X: 105679207.
(5) (GlcN)1 (Ino(acyl)-P)1 (Man)1 <=> (GlcN)1 (Ino(acyl)-P)1 (Man)2. G00146 + Dolichyl phosphate D-mannose <=> G13128 + Dolichyl phosphate (R12350, EC 2.4.1.-). Catalysed by GPI mannosyltransferase 2: PIG-V (105674246).
(6) (GlcN)1 (Ino(acyl)-P)1 (Man)2 <=> (GlcN)1 (Ino(acyl)-P)1 (Man)2 (EtN)1 (P)1. G13128 + Phosphatidylethanolamine <=> G00148 + 1,2-Diacyl-sn-glycerol (R12351, EC 2.7.-.-). Catalysed by GPI ethanolamine phosphate transferase 1: 105679784.
(7) (GlcN)1 (Ino(acyl)-P)1 (Man)2 (EtN)1 (P)1 <=> (GlcN)1 (Ino(acyl)-P)1 (Man)3 (EtN)1 (P)1. Dolichyl phosphate D-mannose + G00148 <=> Dolichyl phosphate + G00149 (R05922, EC 2.4.1.-). Catalysed by GPI mannosyltransferase 3: PIG-B (105679493).
(8) (GlcN)1 (Ino(acyl)-P)1 (Man)3 (EtN)1 (P)1 <=> (GlcN)1 (Ino(acyl)-P)1 (Man)3 (EtN)2 (P)2. Phosphatidylethanolamine + G00149 <=> 1,2-Diacyl-sn-glycerol + G13044 (R08107, EC 2.7.-.-). Catalysed by GPI ethanolamine phosphate transferase 2/3 subunit F: PIG-F (105673699); GPI ethanolamine phosphate transferase 3 subunit O: PIG-O (105675441).
(9) (GlcN)1 (Ino(acyl)-P)1 (Man)3 (EtN)2 (P)2 <=> (GlcN)1 (Ino(acyl)-P)1 (Man)3 (EtN)3 (P)3. Phosphatidylethanolamine + G13044 <=> 1,2-Diacyl-sn-glycerol + G13152 (R12702, EC 2.7.-.-). Catalysed by GPI ethanolamine phosphate transferase 2/3 subunit F: PIG-F; ethanolamine phosphate transferase 2 subunit G: PIG-G (105676806).

[Tetrahydrofolate biosynthesis, GTP => THF (module M00126, partly present)]
(1) GTP <=> Formamidopyrimidine nucleoside triphosphate. Reaction R00428 (Pu), as in step 1 of module M00842.
(2) Formamidopyrimidine nucleoside triphosphate <=> 2,5-Diaminopyrimidine nucleoside triphosphate. Reaction R05046 (Pu), as in step 2 of module M00842.
(3) 2,5-Diaminopyrimidine nucleoside triphosphate <=> 2,5-Diamino-6-(5'-triphosphoryl-3',4'-trihydroxy-2'-oxopentyl)-amino-4-oxopyrimidine. Reaction R05048 (Pu), as in step 3 of module M00842.
(4) 2,5-Diamino-6-(5'-triphosphoryl-3',4'-trihydroxy-2'-oxopentyl)-amino-4-oxopyrimidine <=> 7,8-Dihydroneopterin 3'-triphosphate. Reaction R04639 (Pu), as in step 4 of module M00842.
(5) 7,8-Dihydroneopterin 3'-triphosphate <=> Dihydroneopterin phosphate. Reaction R04638. No gene is listed for this step.
(6) Dihydroneopterin phosphate <=> 7,8-Dihydroneopterin. Reaction R04621. No gene is listed for this step.
Alternative to steps 5-6: 7,8-Dihydroneopterin 3'-triphosphate <=> 7,8-Dihydroneopterin. 7,8-Dihydroneopterin 3'-triphosphate + 3 H2O <=> 7,8-Dihydroneopterin + 3 Orthophosphate (R04620, EC 3.1.3.1). Catalysed by alkaline phosphatase: 105669783, 105675063, 105675135.
(7) 7,8-Dihydroneopterin <=> 6-(Hydroxymethyl)-7,8-dihydropterin. Reaction R03504. No gene is listed for this step.
(8) 6-(Hydroxymethyl)-7,8-dihydropterin <=> 6-Hydroxymethyl-7,8-dihydropterin diphosphate. Reaction R03503. No gene is listed for this step.
(9) From the product of step 7: 6-(Hydroxymethyl)-7,8-dihydropterin <=> Dihydropteroate. Reaction R03066. No gene is listed for this step.
(10) From the product of step 8: 6-Hydroxymethyl-7,8-dihydropterin diphosphate <=> Dihydropteroate. Reaction R03067. No gene is listed for this step.
(11) Dihydropteroate <=> Dihydrofolate. ATP + Dihydropteroate + L-Glutamate <=> ADP + Orthophosphate + Dihydrofolate (R02237, EC 6.3.2.17). Catalysed by folylpolyglutamate synthase: Fpgs1 (105673292).
(12) Dihydrofolate <=> Tetrahydrofolate. Tetrahydrofolate + NAD+ <=> Dihydrofolate + NADH + H+ (R00936, EC 1.5.1.3). Catalysed by dihydrofolate reductase: Dhfr (105675375). Alternatively: Tetrahydrofolate + NADP+ <=> Dihydrofolate + NADPH + H+ (R00939, EC 1.5.1.3). Catalysed by dihydrofolate reductase: Dhfr.

[Methionine salvage pathway (module M00034, partly present)]
(1) L-Methionine <=> S-Adenosyl-L-methionine. Reaction R00177 (Sam-S), as in step 1 of module M00035.
(2) S-Adenosyl-L-methionine <=> S-Adenosylmethioninamine. S-Adenosyl-L-methionine + H+ <=> S-Adenosylmethioninamine + CO2 (R00178, EC 4.1.1.50). Catalysed by S-adenosylmethionine decarboxylase: SamDC (105676778).
(3) S-Adenosylmethioninamine <=> 5'-Methylthioadenosine. S-Adenosylmethioninamine + Putrescine <=> 5'-Methylthioadenosine + Spermidine (R01920, EC 2.5.1.16). Catalysed by spermidine synthase: SpdS (105671589).
(4) 5'-Methylthioadenosine <=> 5-Methylthio-D-ribose. Reaction R01401. No gene is listed for this step.
(5) 5-Methylthio-D-ribose <=> S-Methyl-5-thio-D-ribose 1-phosphate. Reaction R04143. No gene is listed for this step.
Alternative to steps 4-5: 5'-Methylthioadenosine <=> S-Methyl-5-thio-D-ribose 1-phosphate. 5'-Methylthioadenosine + Orthophosphate <=> Adenine + S-Methyl-5-thio-D-ribose 1-phosphate (R01402, EC 2.4.2.28). Catalysed by 5'-methylthioadenosine phosphorylase: Mtap (105671422).
(6) S-Methyl-5-thio-D-ribose 1-phosphate <=> S-Methyl-5-thio-D-ribulose 1-phosphate (R04420, EC 5.3.1.23). Catalysed by methylthioribose-1-phosphate isomerase: 105674285.
(7) S-Methyl-5-thio-D-ribulose 1-phosphate <=> 2,3-Diketo-5-methylthiopentyl-1-phosphate. S-Methyl-5-thio-D-ribulose 1-phosphate <=> 2,3-Diketo-5-methylthiopentyl-1-phosphate + H2O (R07392, EC 4.2.1.109). Catalysed by methylthioribulose-1-phosphate dehydratase: 105669139.
(8) 2,3-Diketo-5-methylthiopentyl-1-phosphate <=> 2-Hydroxy-3-keto-5-methylthiopentenyl-1-phosphate. Reaction R07393. No gene is listed for this step.
(9) 2-Hydroxy-3-keto-5-methylthiopentenyl-1-phosphate <=> 1,2-Dihydroxy-5-(methylthio)pent-1-en-3-one. Reaction R07394. No gene is listed for this step.
(10) 1,2-Dihydroxy-5-(methylthio)pent-1-en-3-one <=> 4-Methylthio-2-oxobutanoic acid. 1,2-Dihydroxy-5-(methylthio)pent-1-en-3-one + Oxygen <=> 4-Methylthio-2-oxobutanoic acid + Formate (R07364, EC 1.13.11.54). Catalysed by 1,2-dihydroxy-3-keto-5-methylthiopentene dioxygenase: Adi1 (105667885).
(11) 4-Methylthio-2-oxobutanoic acid <=> L-Methionine. 4-Methylthio-2-oxobutanoic acid + L-Glutamate <=> L-Methionine + 2-Oxoglutarate (R07396, EC 2.6.1.5). Catalysed by tyrosine aminotransferase: Tat.

[Heparan sulfate degradation (module M00078, partly present)]
(1) Heparan sulfate <=> (GlcA)2 (GlcN)1 (GlcNAc)1 (LIdoA)1 (S)4. Heparan sulfate + H2O <=> Heparan sulfate + G13034 (R07811, EC 3.2.1.166). Catalysed by heparanase: 105671110.
(2) (GlcA)2 (GlcN)1 (GlcNAc)1 (LIdoA)1 (S)4 <=> (GlcA)2 (GlcN)1 (GlcNAc)1 (LIdoA)1 (S)3. G13034 + H2O <=> G13035 + Sulfate (R07812, EC 3.1.6.13). Catalysed by iduronate 2-sulfatase: Ids (105673528).
(3) (GlcA)2 (GlcN)1 (GlcNAc)1 (LIdoA)1 (S)3 <=> (GlcA)2 (GlcN)1 (GlcNAc)1 (S)3. Reaction R07813. No gene is listed for this step.
(4) (GlcA)2 (GlcN)1 (GlcNAc)1 (S)3 <=> (GlcA)2 (GlcN)1 (GlcNAc)1 (S)2. G13036 + H2O <=> G13037 + Sulfate (R07814, EC 3.10.1.1). Catalysed by N-sulfoglucosamine sulfohydrolase: Sgsh (105667524).
(5) (GlcA)2 (GlcN)1 (GlcNAc)1 (S)2 <=> (GlcA)2 (GlcNAc)2 (S)2. Acetyl-CoA + G13037 <=> CoA + G13038 (R07815, EC 2.3.1.78). Catalysed by heparan-alpha-glucosaminide N-acetyltransferase: 105669209, 105674256.
(6) (GlcA)2 (GlcNAc)2 (S)2 <=> (GlcA)2 (GlcNAc)1 (S)2. G13038 + H2O <=> G13039 + N-Acetyl-D-glucosamine (R07816, EC 3.2.1.50). Catalysed by alpha-N-acetylglucosaminidase: Naglu (105670492).
(7) (GlcA)2 (GlcNAc)1 (S)2 <=> (GlcA)2 (GlcNAc)1 (S)1. Reaction R07817. No gene is listed for this step.
(8) (GlcA)2 (GlcNAc)1 (S)1 <=> (GlcA)1 (GlcNAc)1 (S)1. G13040 + H2O <=> G09660 + D-Glucuronate (R07818, EC 3.2.1.31). Catalysed by beta-glucuronidase: 105673178.
(9) (GlcA)1 (GlcNAc)1 (S)1 <=> (GlcA)1 (GlcNAc)1. G09660 + H2O <=> G02632 + Sulfate (R07819, EC 3.1.6.14). Catalysed by N-acetylglucosamine-6-sulfatase: 105679262.

[De novo pyrimidine biosynthesis, glutamine (+ PRPP) => UMP (module M00051, partly present)]
(1) L-Glutamine <=> Carbamoyl phosphate. 2 ATP + L-Glutamine + HCO3- + H2O <=> 2 ADP + Orthophosphate + L-Glutamate + Carbamoyl phosphate (R00575, EC 6.3.5.5). Catalysed by carbamoyl-phosphate synthase / aspartate carbamoyltransferase / dihydroorotase: rudimentary (105675396).
(2) Carbamoyl phosphate <=> N-Carbamoyl-L-aspartate. Carbamoyl phosphate + L-Aspartate <=> Orthophosphate + N-Carbamoyl-L-aspartate (R01397, EC 2.1.3.2). Catalysed by carbamoyl-phosphate synthase / aspartate carbamoyltransferase / dihydroorotase: rudimentary.
(3) N-Carbamoyl-L-aspartate <=> (S)-Dihydroorotate. (S)-Dihydroorotate + H2O <=> N-Carbamoyl-L-aspartate (R01993, EC 3.5.2.3). Catalysed by carbamoyl-phosphate synthase / aspartate carbamoyltransferase / dihydroorotase: rudimentary.
(4) (S)-Dihydroorotate <=> Orotate. (S)-Dihydroorotate + Quinone <=> Orotate + Hydroquinone (R01868, EC 1.3.5.2). Catalysed by dihydroorotate dehydrogenase: Dhod (105671600).
(5) Orotate + 5-Phospho-alpha-D-ribose 1-diphosphate <=> Orotidine 5'-phosphate. Orotidine 5'-phosphate + Diphosphate <=> Orotate + 5-Phospho-alpha-D-ribose 1-diphosphate (R01870, EC 2.4.2.10). Catalysed by uridine monophosphate synthetase: r-l (105675693).
(6) Orotidine 5'-phosphate <=> UMP. Orotidine 5'-phosphate <=> UMP + CO2 (R00965, EC 4.1.1.23). Catalysed by uridine monophosphate synthetase: r-l.

[Photorespiration (module M00532, partly present)]
(1) D-Ribulose 1,5-bisphosphate <=> 2-Phosphoglycolate + 3-Phospho-D-glycerate. Reaction R03140. No gene is listed for this step.
(2) 2-Phosphoglycolate <=> Glycolate. 2-Phosphoglycolate + H2O <=> Glycolate + Orthophosphate (R01334, EC 3.1.3.18). Catalysed by phosphoglycolate phosphatase: 105678621.
(3) Glycolate + Oxygen <=> Glyoxylate + Hydrogen peroxide (R00475, EC 1.1.3.15). Catalysed by (S)-2-hydroxy-acid oxidase: Hao (105671017).
(4) Hydrogen peroxide => Oxygen. 2 Hydrogen peroxide <=> Oxygen + 2 H2O (R00009, EC 1.11.1.6). Catalysed by catalase: Cat (105676169).
(5) From the product of step 3: Glyoxylate + L-Glutamate <=> 2-Oxoglutarate + Glycine. Reaction R00372. No gene is listed for this step.
(6) Glycine <=> L-Serine. Reaction R00945 (Shmt), as in step 1 of module M00141.
(7) L-Serine + Glyoxylate <=> Hydroxypyruvate + Glycine. Reaction R00588. No gene is listed for this step.
(8) Hydroxypyruvate <=> D-Glycerate. D-Glycerate + NAD+ <=> Hydroxypyruvate + NADH + H+ (R01388, EC 1.1.1.81). Catalysed by glyoxylate/hydroxypyruvate reductase: 105671920, 105675321, 105675322, 105675324. Alternatively: D-Glycerate + NADP+ <=> Hydroxypyruvate + NADPH + H+ (R01392, EC 1.1.1.79, 1.1.1.81). Catalysed by glyoxylate/hydroxypyruvate reductase: 105671920, 105675321, 105675322, 105675324.
(9) D-Glycerate <=> 3-Phospho-D-glycerate. Reaction R01514. No gene is listed for this step.
(10) From the product of step 7: Glycine <=> Ammonia. Reaction R01221 (105668974, 105667640, 105671242, ppl), as in step 4 of module M00621.

[beta-Oxidation, peroxisome, tri/dihydroxycholestanoyl-CoA => choloyl/chenodeoxycholoyl-CoA (module M00862, partly present)]
(1) (25S)-3alpha,7alpha,12alpha-Trihydroxy-5beta-cholestan-26-oyl-CoA <=> (24E)-3alpha,7alpha,12alpha-Trihydroxy-5beta-cholest-24-enoyl-CoA. Reaction R08735. No gene is listed for this step.
(2) (24E)-3alpha,7alpha,12alpha-Trihydroxy-5beta-cholest-24-enoyl-CoA <=> (24R,25R)-3alpha,7alpha,12alpha,24-Tetrahydroxy-5beta-cholestanoyl-CoA. (24R,25R)-3alpha,7alpha,12alpha,24-Tetrahydroxy-5beta-cholestanoyl-CoA <=> (24E)-3alpha,7alpha,12alpha-Trihydroxy-5beta-cholest-24-enoyl-CoA + H2O (R04813, EC 4.2.1.107). Catalysed by (3R)-3-hydroxyacyl-CoA dehydrogenase / 3a,7a,12a-trihydroxy-5b-cholest-24-enoyl-CoA hydratase / enoyl-CoA hydratase 2: Mfe2.
(3) (24R,25R)-3alpha,7alpha,12alpha,24-Tetrahydroxy-5beta-cholestanoyl-CoA <=> 3alpha,7alpha,12alpha-Trihydroxy-5beta-24-oxocholestanoyl-CoA. (24R,25R)-3alpha,7alpha,12alpha,24-Tetrahydroxy-5beta-cholestanoyl-CoA + NAD+ <=> 3alpha,7alpha,12alpha-Trihydroxy-5beta-24-oxocholestanoyl-CoA + NADH + H+ (R04812, EC 1.1.1.-). Catalysed by (3R)-3-hydroxyacyl-CoA dehydrogenase / 3a,7a,12a-trihydroxy-5b-cholest-24-enoyl-CoA hydratase / enoyl-CoA hydratase 2: Mfe2.
(4) 3alpha,7alpha,12alpha-Trihydroxy-5beta-24-oxocholestanoyl-CoA <=> Choloyl-CoA. Propanoyl-CoA + Choloyl-CoA <=> CoA + 3alpha,7alpha,12alpha-Trihydroxy-5beta-24-oxocholestanoyl-CoA (R03719, EC 2.3.1.176). Catalysed by sterol carrier protein 2: ScpX.
(5) New starting compound: (25S)-3alpha,7alpha-Dihydroxy-5beta-cholestanoyl-CoA <=> (24E)-3alpha,7alpha-Dihydroxy-5beta-cholest-24-enoyl-CoA. Reaction R08740. No gene is listed for this step.
(6) (24E)-3alpha,7alpha-Dihydroxy-5beta-cholest-24-enoyl-CoA <=> (24R,25R)-3alpha,7alpha,24-Trihydroxy-5beta-cholestanoyl-CoA. (24E)-3alpha,7alpha-Dihydroxy-5beta-cholest-24-enoyl-CoA + H2O <=> (24R,25R)-3alpha,7alpha,24-Trihydroxy-5beta-cholestanoyl-CoA (R04809, EC 4.2.1.107). Catalysed by (3R)-3-hydroxyacyl-CoA dehydrogenase / 3a,7a,12a-trihydroxy-5b-cholest-24-enoyl-CoA hydratase / enoyl-CoA hydratase 2: Mfe2.
(7) (24R,25R)-3alpha,7alpha,24-Trihydroxy-5beta-cholestanoyl-CoA <=> 3alpha,7alpha-Dihydroxy-5beta-24-oxocholestanoyl-CoA. (24R,25R)-3alpha,7alpha,24-Trihydroxy-5beta-cholestanoyl-CoA + NAD+ <=> 3alpha,7alpha-Dihydroxy-5beta-24-oxocholestanoyl-CoA + NADH + H+ (R04810, EC 1.1.1.-). Catalysed by (3R)-3-hydroxyacyl-CoA dehydrogenase / 3a,7a,12a-trihydroxy-5b-cholest-24-enoyl-CoA hydratase / enoyl-CoA hydratase 2: Mfe2.
(8) 3alpha,7alpha-Dihydroxy-5beta-24-oxocholestanoyl-CoA <=> Chenodeoxycholoyl-CoA. Propanoyl-CoA + Chenodeoxycholoyl-CoA <=> CoA + 3alpha,7alpha-Dihydroxy-5beta-24-oxocholestanoyl-CoA (R04811, EC 2.3.1.176). Catalysed by sterol carrier protein 2: ScpX.

[Heme biosynthesis, bacteria, glutamyl-tRNA => coproporphyrin III => heme (module M00926, partly present)]
(1) L-Glutamyl-tRNA(Glu) <=> (S)-4-Amino-5-oxopentanoate. Reaction R04109. No gene is listed for this step.
(2) (S)-4-Amino-5-oxopentanoate <=> 5-Aminolevulinate. Reaction R02272. No gene is listed for this step.
(3) 5-Aminolevulinate <=> Porphobilinogen. Reaction R00036 (Pbgs), as in step 2 of module M00868.
(4) Porphobilinogen <=> Hydroxymethylbilane. Reaction R00084 (l(3)02640), as in step 3 of module M00868.
(5) Hydroxymethylbilane <=> Uroporphyrinogen III. Reaction R03165 (Uros1), as in step 4 of module M00868.
(6) Uroporphyrinogen III <=> Coproporphyrinogen III. Reaction R03197 (Urod), as in step 5 of module M00868.
(7) Coproporphyrinogen III <=> Coproporphyrin III. Coproporphyrinogen III + 3 Oxygen <=> Coproporphyrin III + 3 Hydrogen peroxide (R04178, EC 1.3.3.15). Catalysed by protoporphyrinogen/coproporphyrinogen III oxidase: Ppox.
(8) Coproporphyrin III <=> Fe-coproporphyrin III. Fe-coproporphyrin III + 2 H+ <=> Coproporphyrin III + Fe2+ (R11329, EC 4.99.1.9). Catalysed by protoporphyrin/coproporphyrin ferrochelatase: FeCH.
(9) Fe-coproporphyrin III <=> Heme. Reaction R11522. No gene is listed for this step.

[Ubiquinone biosynthesis, eukaryotes, 4-hydroxybenzoate + polyprenyl-PP => ubiquinone (module M00128, partly present)]
(1) 4-Hydroxybenzoate + all-trans-Polyprenyl diphosphate <=> 4-Hydroxy-3-polyprenylbenzoate. all-trans-Polyprenyl diphosphate + 4-Hydroxybenzoate <=> 4-Hydroxy-3-polyprenylbenzoate + Diphosphate (R05000, EC 2.5.1.39). Catalysed by 4-hydroxybenzoate polyprenyltransferase: Coq2 (105673119).
(2) 4-Hydroxy-3-polyprenylbenzoate <=> 3,4-Dihydroxy-5-polyprenylbenzoate. Reaction R08770. No gene is listed for this step.
(3) 3,4-Dihydroxy-5-polyprenylbenzoate <=> 3-Methoxy-4-hydroxy-5-polyprenylbenzoate. 3,4-Dihydroxy-5-polyprenylbenzoate + S-Adenosyl-L-methionine <=> 3-Methoxy-4-hydroxy-5-polyprenylbenzoate + S-Adenosyl-L-homocysteine (R08771, EC 2.1.1.114). Catalysed by polyprenyldihydroxybenzoate methyltransferase / 3-demethylubiquinol 3-O-methyltransferase: Coq3 (105668996).
(4) 3-Methoxy-4-hydroxy-5-polyprenylbenzoate <=> 2-Polyprenyl-6-methoxyphenol. Reaction R08772. No gene is listed for this step.
(5) 2-Polyprenyl-6-methoxyphenol <=> 2-Methoxy-6-all-trans-polyprenyl-1,4-benzoquinol. Reaction R13426. No gene is listed for this step.
(6) 2-Methoxy-6-all-trans-polyprenyl-1,4-benzoquinol <=> 5-Methoxy-2-methyl-3-(all-trans-polyprenyl)benzene-1,4-diol. S-Adenosyl-L-methionine + 2-Methoxy-6-all-trans-polyprenyl-1,4-benzoquinol <=> S-Adenosyl-L-homocysteine + 5-Methoxy-2-methyl-3-(all-trans-polyprenyl)benzene-1,4-diol (R09737, EC 2.1.1.201). Catalysed by 2-methoxy-6-polyprenyl-1,4-benzoquinol methylase: Coq5 (105676347).
(7) 5-Methoxy-2-methyl-3-(all-trans-polyprenyl)benzene-1,4-diol => 2-Polyprenyl-3-methyl-6-methoxy-1,4-benzoquinone. Reaction R13456. No gene is listed for this step.
(8) 2-Polyprenyl-3-methyl-6-methoxy-1,4-benzoquinone <=> 2-Polyprenyl-3-methyl-5-hydroxy-6-methoxy-1,4-benzoquinone. 2-Polyprenyl-3-methyl-6-methoxy-1,4-benzoquinone + NADH + Oxygen <=> 2-Polyprenyl-3-methyl-5-hydroxy-6-methoxy-1,4-benzoquinone + NAD+ + H2O (R13408, EC 1.14.13.253). Catalysed by 3-demethoxyubiquinone 3-hydroxylase (NADH): Coq7 (105677465).
(9) 2-Polyprenyl-3-methyl-5-hydroxy-6-methoxy-1,4-benzoquinone <=> Ubiquinone. 2-Polyprenyl-3-methyl-5-hydroxy-6-methoxy-1,4-benzoquinone + S-Adenosyl-L-methionine <=> Ubiquinone + S-Adenosyl-L-homocysteine (R08781, EC 2.1.1.64). Catalysed by polyprenyldihydroxybenzoate methyltransferase / 3-demethylubiquinol 3-O-methyltransferase: Coq3.

[N-glycan biosynthesis, complex type (module M00075, partly present)]
(1) (GlcNAc)3 (Man)5 (Asn)1 <=> (GlcNAc)3 (Man)3 (Asn)1. G00013 + 2 H2O <=> G00014 + 2 alpha-D-Mannose (R05984, EC 3.2.1.114). Catalysed by alpha-mannosidase II: alpha-Man-IIa (105674564).
(2) (GlcNAc)3 (Man)3 (Asn)1 <=> (GlcNAc)4 (Man)3 (Asn)1. UDP-N-acetyl-D-glucosamine + G00014 <=> UDP + G00015 (R05985, EC 2.4.1.143). Catalysed by alpha-1,6-mannosyl-glycoprotein beta-1,2-N-acetylglucosaminyltransferase: Mgat2 (105674886).
(3) (GlcNAc)4 (Man)3 (Asn)1 <=> (GlcNAc)5 (Man)3 (Asn)1. UDP-N-acetyl-D-glucosamine + G00015 <=> UDP + G00019 (R05986, EC 2.4.1.144). Catalysed by beta-1,4-mannosyl-glycoprotein beta-1,4-N-acetylglucosaminyltransferase: Mgat3 (105672181).
(4) From the product of step 2: (GlcNAc)4 (Man)3 (Asn)1 <=> (GlcNAc)5 (Man)3 (Asn)1. UDP-N-acetyl-D-glucosamine + G00015 <=> UDP + G00020 (R05987, EC 2.4.1.145). Catalysed by alpha-1,3-mannosylglycoprotein beta-1,4-N-acetylglucosaminyltransferase A/B: Mgat4a (105672071).
(5) (GlcNAc)5 (Man)3 (Asn)1 <=> (GlcNAc)6 (Man)3 (Asn)1. Reaction R05991. No gene is listed for this step.
(6) (GlcNAc)6 (Man)3 (Asn)1 <=> (GlcNAc)7 (Man)3 (Asn)1. Reaction R05992. No gene is listed for this step.
(7) From the product of step 2: (GlcNAc)4 (Man)3 (Asn)1 <=> Core fucose. GDP-L-fucose + G00015 <=> GDP + Core fucose (R05988, EC 2.4.1.68). Catalysed by glycoprotein 6-alpha-L-fucosyltransferase: FucT6 (105678578).
(8) Core fucose <=> (Gal)2 (GlcNAc)4 (LFuc)1 (Man)3 (Asn)1. Reaction R05989. No gene is listed for this step.
(9) (Gal)2 (GlcNAc)4 (LFuc)1 (Man)3 (Asn)1 <=> DS 3. Reaction R05990. No gene is listed for this step.

[Pyrimidine deoxyribonucleotide biosynthesis, UDP => dTTP (module M00938, partly present)]
(1) UDP <=> dUDP. Reaction R02018 (105670072, 105670998, RnrL, RnrS), as in step 7 of module M00053.
(2) dUDP <=> dUTP. Reaction R02331 (105668507, nmdyn-D7, awd), as in step 8 of module M00053.
(3) dUTP <=> dUMP. Reaction R02100. No gene is listed for this step.
(4) dUMP <=> dTMP. dUMP + 5,10-Methylenetetrahydrofolate <=> Dihydrofolate + dTMP (R02101, EC 2.1.1.45). Catalysed by thymidylate synthase: Ts (105677842).
(5) dTMP <=> dTDP. ATP + dTMP <=> ADP + dTDP (R02094, EC 2.7.4.9). Catalysed by dTMP kinase: 105675749.
(6) dTDP <=> dTTP. ATP + dTDP <=> ADP + dTTP (R02093, EC 2.7.4.6). Catalysed by nucleoside-diphosphate kinase: 105668507, nmdyn-D7, awd.

[NAD biosynthesis, tryptophan => quinolinate => NAD (module M00912, partly present)]
(1) L-Tryptophan <=> L-Formylkynurenine. L-Tryptophan + Oxygen <=> L-Formylkynurenine (R00678, EC 1.13.11.11). Catalysed by tryptophan 2,3-dioxygenase: vermilion (105680137).
(2) L-Formylkynurenine <=> L-Kynurenine. L-Formylkynurenine + H2O <=> Formate + L-Kynurenine (R01959, EC 3.5.1.9). Catalysed by arylformamidase: KFase (105667288).
(3) L-Kynurenine <=> 3-Hydroxy-L-kynurenine. L-Kynurenine + Oxygen + NADPH + H+ <=> 3-Hydroxy-L-kynurenine + NADP+ + H2O (R01960, EC 1.14.13.9). Catalysed by kynurenine 3-monooxygenase: cn (105677618).
(4) 3-Hydroxy-L-kynurenine <=> 3-Hydroxyanthranilate. Reaction R02668. No gene is listed for this step.
(5) 3-Hydroxyanthranilate <=> 2-Amino-3-carboxymuconate semialdehyde. Reaction R02665. No gene is listed for this step.
(6) 2-Amino-3-carboxymuconate semialdehyde <=> Quinolinate. Quinolinate + H2O <=> 2-Amino-3-carboxymuconate semialdehyde (R04293). Non-enzymatic.
(7) Quinolinate <=> Nicotinate D-ribonucleotide. Reaction R03348. No gene is listed for this step.
(8) Nicotinate D-ribonucleotide <=> Deamino-NAD+. ATP + Nicotinate D-ribonucleotide <=> Diphosphate + Deamino-NAD+ (R03005, EC 2.7.7.1, 2.7.7.18). Catalysed by nicotinamide mononucleotide adenylyltransferase: Nmnat (105670970).
(9) Deamino-NAD+ <=> NAD+. ATP + Deamino-NAD+ + L-Glutamine + H2O <=> AMP + Diphosphate + NAD+ + L-Glutamate (R00257, EC 6.3.5.1). Catalysed by NAD+ synthase (glutamine-hydrolysing): Nadsyn (105679482).

[Keratan sulfate degradation (module M00079, partly present)]
(1) Keratan sulfate <=> (Gal)2 (GlcNAc)2 (S)3. Reaction R07805. No gene is listed for this step.
(2) (Gal)2 (GlcNAc)2 (S)3 <=> (Gal)2 (GlcNAc)2 (S)2. Reaction R07806. No gene is listed for this step.
(3) (Gal)2 (GlcNAc)2 (S)2 <=> (Gal)1 (GlcNAc)2 (S)2. G01977 + H2O <=> G13073 + D-Galactose (R07807, EC 3.2.1.23). Catalysed by beta-galactosidase: Ect3 (105672808).
(4) (Gal)1 (GlcNAc)2 (S)2 <=> (Gal)1 (GlcNAc)2 (S)1. G13073 + H2O <=> G13074 + Sulfate (R07808, EC 3.1.6.14). Catalysed by N-acetylglucosamine-6-sulfatase: 105679262.
